Citric Acid Cycle in an organism or community that the file does not name
Subsystem of NP_bin_17_pep (JianfengLiu1/Biohydrogen_GEMs_iMeta), a genome-scale metabolic model of an organism or community that the file does not name. It holds 7 reactions and 8 genes.
The model file names no subsystems; reactions are grouped by the subsystem or pathway that their identifiers have in BiGG, VMH, KEGG or MetaCyc, so a group may be only a fragment of its pathway.

1. Citrate synthase (CS), EC 2.3.3.1, 2.3.3.16, 2.3.3.3
   Acetyl-CoA + H2O + Oxaloacetate => Citrate + CoA + H+  (cytosol)
   Genes: NP_bin_17_GM000747 or NP_bin_17_GM001018

2. Aconitate hydratase (ACONT), EC 4.2.1.3
   Citrate <=> Isocitrate  (cytosol)
   Genes: NP_bin_17_GM001223 or NP_bin_17_GM001917

3. Aconitase (half-reaction B, Isocitrate hydro-lyase) (ACONTb), EC 4.2.1.3
   Cis-Aconitate + H2O <=> Isocitrate  (cytosol)
   Genes: NP_bin_17_GM001223 or NP_bin_17_GM001917

4. Isocitrate dehydrogenase (NADP) (ICDHyr), EC 1.1.1.42
   Isocitrate + NADP+ <=> 2-Oxoglutarate + CO2 + NADPH  (cytosol)
   Genes: NP_bin_17_GM001019

5. 2-Oxogluterate dehydrogenase (AKGDH), EC 1.2.1.52, 1.2.4.2, 1.8.1.4, 2.3.1.61
   2-Oxoglutarate + CoA + NAD+ => CO2 + NADH + Succinyl-CoA  (cytosol)
   Genes: NP_bin_17_GM001343

6. Aconitase (half-reaction A, Citrate hydro-lyase) (ACONTa), EC 4.2.1.3
   Citrate <=> Cis-Aconitate + H2O  (cytosol)
   Genes: NP_bin_17_GM001223 or NP_bin_17_GM001917

7. Fumarase (FUM), EC 4.2.1.2
   Fumarate + H2O <=> L-Malate  (cytosol)
   Genes: NP_bin_17_GM000803 or (NP_bin_17_GM000802 and NP_bin_17_GM000803)

Genes: NP_bin_17_GM001223, NP_bin_17_GM001917, NP_bin_17_GM001343, NP_bin_17_GM000747, NP_bin_17_GM001018, NP_bin_17_GM000803, NP_bin_17_GM000802, NP_bin_17_GM001019